Methane metabolism in Lactiplantibacillus plantarum
Subsystem of Lactobacillus plantarum strain UC8491 (Tjmoutinho/Lactobacillus), a genome-scale metabolic model of Lactiplantibacillus plantarum. It holds 3 reactions and 5 genes.
The model file names no subsystems; reactions are grouped by the subsystem or pathway that their identifiers have in BiGG, VMH, KEGG or MetaCyc, so a group may be only a fragment of its pathway.

reaction | equation | compartment | EC | gene rule | PMID
rxn00545_c: ATP:D-fructose-6-phosphate 1-phosphotransferase | ATP + D-fructose-6-phosphate <-> ADP + H+ + D-fructose-1,6-bisphosphate | cytosol | 2.7.1.11 | 1590_._262_._peg_._1287 or (1590_._262_._peg_._1682 or 1590_._262_._peg_._2514) | -
rxn00549_c: D-Fructose-1,6-bisphosphate 1-phosphohydrolase | H2O + D-fructose-1,6-bisphosphate -> Phosphate + D-fructose-6-phosphate | cytosol | 3.1.3.11 | 1590_._262_._peg_._1910 | -
rxn00786_c: D-fructose-1,6-bisphosphate D-glyceraldehyde-3-phosphate-lyase (glycerone-phosphate-forming) | D-fructose-1,6-bisphosphate <-> Glycerone-phosphate + Glyceraldehyde3-phosphate | cytosol | 4.1.2.13 | 1590_._262_._peg_._70 | -

Genes: 1590_._262_._peg_._1287, 1590_._262_._peg_._1682, 1590_._262_._peg_._2514, 1590_._262_._peg_._1910, 1590_._262_._peg_._70